Drug metabolism - cytochrome P450 in Lactobacillus acidophilus DSM 9126
Subsystem of Lactobacillus acidophilus DSM 9126 (Tjmoutinho/Lactobacillus), a genome-scale metabolic model of Lactobacillus acidophilus DSM 9126. It holds 3 reactions and 2 genes.
The model file names no subsystems; reactions are grouped by the subsystem or pathway that their identifiers have in BiGG, VMH, KEGG or MetaCyc, so a group may be only a fragment of its pathway.

1. 4-hydroxy-5-phenyltetrahydro-1,3-oxazin-2-one:NAD+ oxidoreductase, EC 1.1.1.1
   NAD + 4-Hydroxy-5-phenyltetrahydro-1,3-oxazin-2-one ⇌ NADH + H+ + 5-Phenyl-1,3-oxazinane-2,4-dione  (cytosol)
   Genes: 1226676_._3_._peg_._113 or 1226676_._3_._peg_._763

2. alcophosphamide:NAD+ oxidoreductase, EC 1.1.1.1
   NADH + H+ + Aldophosphamide ⇌ NAD + Alcophosphamide  (cytosol)
   Genes: 1226676_._3_._peg_._113 or 1226676_._3_._peg_._763

3. 2-phenyl-1,3-propanediol monocarbamate:NAD+ oxidoreductase, EC 1.1.1.1
   NAD + 2-Phenyl-1,3-propanediol monocarbamate ⇌ NADH + H+ + 3-Carbamoyl-2-phenylpropionaldehyde  (cytosol)
   Genes: 1226676_._3_._peg_._113 or 1226676_._3_._peg_._763

Genes: 1226676_._3_._peg_._113, 1226676_._3_._peg_._763